1,3-propanediol biosynthesis (engineered) in an organism or community that the file does not name
Subsystem of output (mishakula-group/BioEMMA_article), a genome-scale metabolic model of an organism or community that the file does not name. It holds 28 reactions and 8 genes.

- D-Glucose + ATP => H+ + ADP + D-glucose-6-phosphate in the cytosol. ATP:D-glucose 6-phosphotransferase (EC 2.7.1.1, 2.7.1.2), encoded by GJPNBCKF_01114. KEGG R00299; MetaNetX MNXR100612.
- D-glucose-6-phosphate <=> D-fructose-6-phosphate in the cytosol. D-glucose-6-phosphate aldose-ketose-isomerase (EC 5.3.1.9), encoded by GJPNBCKF_01711. KEGG R00771; MetaNetX MNXR106678.
- ATP + D-fructose-6-phosphate => H+ + ADP + D-fructose-1,6-bisphosphate in the cytosol. ATP:D-fructose-6-phosphate 1-phosphotransferase (EC 2.7.1.11), encoded by GJPNBCKF_03217. KEGG R00756; MetaNetX MNXR106666.
- D-fructose-1,6-bisphosphate <=> Glycerone-phosphate + Glyceraldehyde3-phosphate in the cytosol. D-fructose-1,6-bisphosphate D-glyceraldehyde-3-phosphate-lyase (glycerone-phosphate-forming) (EC 4.1.2.13, 4.1.2.7), encoded by GJPNBCKF_02391 or GJPNBCKF_02575. KEGG R01068; MetaNetX MNXR99459.
- H+ + NADH + Glycerone-phosphate => NAD + Glycerol-3-phosphate in the cytosol. sn-Glycerol-3-phosphate:NAD+ 2-oxidoreductase (EC 1.1.1.94), encoded by GJPNBCKF_02173. KEGG R00842; MetaNetX MNXR99876.
- Sedoheptulose 1,7-bisphosphate <=> Glycerone-phosphate + D-Erythrose4-phosphate in the cytosol. Sedoheptulose 1,7-bisphosphate D-glyceraldehyde-3-phosphate-lyase (EC 4.1.2.13, 4.1.2.7), encoded by GJPNBCKF_02391 or GJPNBCKF_02575. KEGG R01829; MetaNetX MNXR99461.
- D-fructose-1-phosphate <=> Glycerone-phosphate + D-Glyceraldehyde in the cytosol. D-Fructose 1-phosphate D-glyceraldehyde-3-phosphate-lyase (EC 4.1.2.13, 4.1.2.7), encoded by GJPNBCKF_02391 or GJPNBCKF_02575. KEGG R02568; MetaNetX MNXR99460.
- 1,6-di-O-phosphonato-beta-D-fructofuranose <=> Glycerone-phosphate + Glyceraldehyde3-phosphate in the cytosol. beta-D-fructose-1,6-bisphosphate D-glyceraldehyde-3-phosphate-lyase (glycerone-phosphate-forming) (EC 4.1.2.13, 4.1.2.7), encoded by GJPNBCKF_02391 or GJPNBCKF_02575.
- CTP + D-fructose-6-phosphate => H+ + CDP + D-fructose-1,6-bisphosphate in the cytosol. CTP:D-fructose-6-phosphate 1-phosphotransferase (EC 2.7.1.11), encoded by GJPNBCKF_03217. KEGG R00767; MetaNetX MNXR106674.
- UTP + D-fructose-6-phosphate => H+ + UDP + D-fructose-1,6-bisphosphate in the cytosol. UTP:D-fructose-6-phosphate 1-phosphotransferase (EC 2.7.1.11), encoded by GJPNBCKF_03217. KEGG R00769; MetaNetX MNXR106676.
- ITP + D-fructose-6-phosphate => H+ + IDP + D-fructose-1,6-bisphosphate in the cytosol. ITP:D-fructose-6-phosphate 1-phosphotransferase (EC 2.7.1.11), encoded by GJPNBCKF_03217. KEGG R00770; MetaNetX MNXR106677.
- beta-D-Glucose 6-phosphate <=> D-fructose-6-phosphate in the cytosol. beta-D-Glucose 6-phosphate ketol-isomerase (EC 5.3.1.9), encoded by GJPNBCKF_01711.
- D-glucose-6-phosphate <=> beta-D-Glucose 6-phosphate in the cytosol. alpha-D-Glucose 6-phosphate ketol-isomerase (EC 5.3.1.9), encoded by GJPNBCKF_01711.
- beta-D-Glucose + ATP => H+ + ADP + beta-D-Glucose 6-phosphate in the cytosol. ATP:beta-D-glucose 6-phosphotransferase (EC 2.7.1.1, 2.7.1.2), encoded by GJPNBCKF_01114. KEGG R01600; MetaNetX MNXR107081.
- ATP + Sedoheptulose7-phosphate => H+ + ADP + Sedoheptulose 1,7-bisphosphate in the cytosol. ATP:Sedoheptulose 7-phosphate 1-phosphotransferase (EC 2.7.1.11), encoded by GJPNBCKF_03217. KEGG R01843; MetaNetX MNXR102510.
- CTP + Sedoheptulose7-phosphate => H+ + CDP + Sedoheptulose 1,7-bisphosphate in the cytosol. CTP:Sedoheptulose 7-phosphate 1-phosphotransferase (EC 2.7.1.11), encoded by GJPNBCKF_03217.
- UTP + Sedoheptulose7-phosphate => H+ + UDP + Sedoheptulose 1,7-bisphosphate in the cytosol. UTP:Sedoheptulose 7-phosphate 1-phosphotransferase (EC 2.7.1.11), encoded by GJPNBCKF_03217.
- ITP + Sedoheptulose7-phosphate => H+ + IDP + Sedoheptulose 1,7-bisphosphate in the cytosol. ITP:Sedoheptulose 7-phosphate 1-phosphotransferase (EC 2.7.1.11), encoded by GJPNBCKF_03217.
- ATP + D-Tagatose 6-phosphate => H+ + ADP + D-Tagatose 1,6-biphosphate in the cytosol. ATP:D-tagatose-6-phosphate 1-phosphotransferase (EC 2.7.1.11), encoded by GJPNBCKF_00265 or GJPNBCKF_02647 or GJPNBCKF_03217. KEGG R03236; MetaNetX MNXR102509.
- CTP + D-Tagatose 6-phosphate => H+ + CDP + D-Tagatose 1,6-biphosphate in the cytosol. CTP:D-Tagatose 6-phosphate 1-phosphotransferase (EC 2.7.1.11), encoded by GJPNBCKF_03217. KEGG R03237; MetaNetX MNXR108039.
- UTP + D-Tagatose 6-phosphate => H+ + UDP + D-Tagatose 1,6-biphosphate in the cytosol. UTP:D-Tagatose 6-phosphate 1-phosphotransferase (EC 2.7.1.11), encoded by GJPNBCKF_03217. KEGG R03238; MetaNetX MNXR108040.
- ITP + D-Tagatose 6-phosphate => H+ + IDP + D-Tagatose 1,6-biphosphate in the cytosol. ITP:D-Tagatose 6-phosphate 1-phosphotransferase (EC 2.7.1.11), encoded by GJPNBCKF_03217. KEGG R03239; MetaNetX MNXR108041.
- ATP + ALPHA-D-GLUCOSE => H+ + ADP + 6-O-phosphonato-alpha-D-glucopyranose in the cytosol. ATP:alpha-D-glucose 6-phosphotransferase (EC 2.7.1.1, 2.7.1.2), encoded by GJPNBCKF_01114.
- 6-O-phosphonato-alpha-D-glucopyranose <=> 6-O-phosphonato-beta-D-fructofuranose in the cytosol. alpha-D-Glucose 6-phosphate ketol-isomerase (EC 5.3.1.9), encoded by GJPNBCKF_01711.
- CTP + 6-O-phosphonato-beta-D-fructofuranose => H+ + CDP + 1,6-di-O-phosphonato-beta-D-fructofuranose in the cytosol. CTP:D-fructose-6-phosphate 1-phosphotransferase (EC 2.7.1.11), encoded by GJPNBCKF_03217.
- UTP + 6-O-phosphonato-beta-D-fructofuranose => H+ + UDP + 1,6-di-O-phosphonato-beta-D-fructofuranose in the cytosol. UTP:D-fructose-6-phosphate 1-phosphotransferase (EC 2.7.1.11), encoded by GJPNBCKF_03217.
- ITP + 6-O-phosphonato-beta-D-fructofuranose => H+ + IDP + 1,6-di-O-phosphonato-beta-D-fructofuranose in the cytosol. ITP:D-fructose-6-phosphate 1-phosphotransferase (EC 2.7.1.11), encoded by GJPNBCKF_03217.
- ATP + 6-O-phosphonato-beta-D-fructofuranose => H+ + ADP + 1,6-di-O-phosphonato-beta-D-fructofuranose in the cytosol. ATP:D-fructose-6-phosphate 1-phosphotransferase (EC 2.7.1.11), encoded by GJPNBCKF_03217.